# Metabolic pathways - Actinomycetospora sp. NBC_00405 (part 5 of 9)
KEGG pathway acty01100
Organism: Actinomycetospora sp. NBC_00405 (Prokaryotes > Bacteria > Actinomycetota > Actinomycetospora)
The steps and any description are KEGG's general ones. This genome's genes are matched to them by orthology.

ADP-LDmanHep biosynthesis, sedoheptulose-7P => ADP-LDmanHep (module M00064, partly present)
4. D-glycero-beta-D-manno-Heptose 1-phosphate <=> ADP-D-glycero-beta-D-manno-heptose. ATP + D-glycero-beta-D-manno-Heptose 1-phosphate <=> Diphosphate + ADP-D-glycero-beta-D-manno-heptose (R05644, EC 2.7.7.70). Catalysed by D-beta-D-heptose 7-phosphate kinase / D-beta-D-heptose 1-phosphate adenosyltransferase: OG774_29610, rfaE2.
5. ADP-D-glycero-beta-D-manno-heptose <=> ADP-L-glycero-beta-D-manno-heptose. Reaction R05176. No gene is listed for this step.

Pantothenate biosynthesis, valine/L-aspartate => pantothenate (module M00119, partly present)
1. L-Valine <=> 3-Methyl-2-oxobutanoic acid. Reaction R01214 (OG774_02925), as in step 5 of module M00019.
2. 3-Methyl-2-oxobutanoic acid <=> 2-Dehydropantoate. 5,10-Methylenetetrahydrofolate + 3-Methyl-2-oxobutanoic acid + H2O <=> Tetrahydrofolate + 2-Dehydropantoate (R01226, EC 2.1.2.11). Catalysed by 3-methyl-2-oxobutanoate hydroxymethyltransferase: panB (OG774_02805).
3. 2-Dehydropantoate <=> (R)-Pantoate. Reaction R02472. No gene is listed for this step.
4. New starting compound: L-Aspartate <=> beta-Alanine. L-Aspartate <=> beta-Alanine + CO2 (R00489, EC 4.1.1.11, 4.1.1.15). Catalysed by aspartate 1-decarboxylase: OG774_16230; glutamate decarboxylase: OG774_09145.
5. (R)-Pantoate + beta-Alanine <=> Pantothenate. ATP + (R)-Pantoate + beta-Alanine <=> AMP + Diphosphate + Pantothenate (R02473, EC 6.3.2.1). Catalysed by pantoate--beta-alanine ligase: panC (OG774_16235).

F420 biosynthesis, archaea (module M00378, partly present)
1. 5-Amino-6-(1-D-ribitylamino)uracil <=> 5-Amino-5-(4-hydroxybenzyl)-6-(D-ribitylimino)-5,6-dihydrouracil. Reaction R12161. No gene is listed for this step.
2. 5-Amino-5-(4-hydroxybenzyl)-6-(D-ribitylimino)-5,6-dihydrouracil <=> 7,8-Didemethyl-8-hydroxy-5-deazariboflavin. Reaction R12162. No gene is listed for this step.
3. New starting compound: (2S)-2-Phospholactate <=> (2S)-Lactyl-2-diphospho-5'-guanosine. (2S)-2-Phospholactate + GTP <=> (2S)-Lactyl-2-diphospho-5'-guanosine + Diphosphate (R09397, EC 2.7.7.68). Catalysed by 2-phospho-L-lactate/phosphoenolpyruvate guanylyltransferase: cofC (OG774_11030).
4. (2S)-Lactyl-2-diphospho-5'-guanosine + 7,8-Didemethyl-8-hydroxy-5-deazariboflavin <=> Coenzyme F420-0. 7,8-Didemethyl-8-hydroxy-5-deazariboflavin + (2S)-Lactyl-2-diphospho-5'-guanosine <=> Coenzyme F420-0 + GMP (R09398, EC 2.7.8.28). Catalysed by LPPG:FO 2-phospho-L-lactate transferase: cofD (OG774_12790).
5. Coenzyme F420-0 <=> Coenzyme F420-1. Coenzyme F420-0 + GTP + L-Glutamate <=> Coenzyme F420-1 + GDP + Orthophosphate (R09399, EC 6.3.2.31). Catalysed by dehydro coenzyme F420 reductase / coenzyme F420-0:L-glutamate ligase / coenzyme F420-1:gamma-L-glutamate ligase: OG774_12795.
6. Coenzyme F420-1 <=> Coenzyme F420. Coenzyme F420-1 + GTP + L-Glutamate <=> Coenzyme F420 + GDP + Orthophosphate (R09400, EC 6.3.2.34). Catalysed by dehydro coenzyme F420 reductase / coenzyme F420-0:L-glutamate ligase / coenzyme F420-1:gamma-L-glutamate ligase: OG774_12795.

Trehalose biosynthesis, D-glucose-1P => trehalose (module M00565, partly present)
1. D-Glucose 1-phosphate <=> ADP-glucose. Reaction R00948. No gene is listed for this step.
2. ADP-glucose <=> Amylose. Reaction R02421. No gene is listed for this step.
3. Amylose <=> Starch. Reaction R02110 (glgB, OG774_11535), as in step 5 of module M00854.
4. Starch <=> Maltodextrin. Starch + n H2O <=> (n+1) Maltodextrin (R11261, EC 3.2.1.68). Catalysed by isoamylase: glgX (OG774_08395), glgX (OG774_11590).
5. Maltodextrin <=> 1-alpha-D-[(1->4)-alpha-D-Glucosyl](n-1)-alpha-D-glucopyranoside (R01824, EC 5.4.99.15). Catalysed by (1->4)-alpha-D-glucan 1-alpha-D-glucosylmutase: treY (OG774_08400).
6. 1-alpha-D-[(1->4)-alpha-D-Glucosyl](n-1)-alpha-D-glucopyranoside <=> alpha,alpha-Trehalose. 1-alpha-D-[(1->4)-alpha-D-Glucosyl](n-1)-alpha-D-glucopyranoside + H2O <=> alpha,alpha-Trehalose + Maltodextrin (R11256, EC 3.2.1.141). Catalysed by maltooligosyltrehalose trehalohydrolase: treZ (OG774_08440).

Fatty acid biosynthesis, initiation (module M00082, partly present)
1. Acetyl-CoA <=> Malonyl-CoA. ATP + Acetyl-CoA + HCO3- <=> ADP + Orthophosphate + Malonyl-CoA (R00742, EC 6.4.1.2). Catalysed by acetyl-CoA carboxylase, biotin carboxylase subunit: OG774_17840; acetyl-CoA/propionyl-CoA/long-chain acyl-CoA carboxylase, biotin carboxylase, biotin carboxyl carrier protein: OG774_12985, OG774_14140.
2. Malonyl-CoA <=> Malonyl-[acyl-carrier protein]. Malonyl-CoA + Acyl-carrier protein <=> CoA + Malonyl-[acyl-carrier protein] (R01626, EC 2.3.1.39). Catalysed by [acyl-carrier-protein] S-malonyltransferase: OG774_01660.
3. From the substrate of step 1: Acetyl-CoA <=> Acetyl-[acyl-carrier protein]. Reaction R01624. No gene is listed for this step.
4. Acetyl-[acyl-carrier protein] + Malonyl-[acyl-carrier protein] <=> Acetoacetyl-[acp]. Acetyl-[acyl-carrier protein] + Malonyl-[acyl-carrier protein] <=> Acetoacetyl-[acp] + CO2 + Acyl-carrier protein (R04355, EC 2.3.1.179). Catalysed by 3-oxoacyl-[acyl-carrier-protein] synthase II: OG774_01645.
* Alternative to steps 3-4: Acetyl-CoA + Malonyl-[acyl-carrier protein] <=> Acetoacetyl-[acp]. Acetyl-CoA + Malonyl-[acyl-carrier protein] <=> Acetoacetyl-[acp] + CoA + CO2 (R10707, EC 2.3.1.180). Catalysed by 3-oxoacyl-[acyl-carrier-protein] synthase III: OG774_01655, OG774_28205.

Semi-phosphorylative Entner-Doudoroff pathway, gluconate => glycerate-3P (module M00308, partly present)
1. D-Gluconic acid <=> 2-Dehydro-3-deoxy-D-gluconate. Reaction R01538. No gene is listed for this step.
2. 2-Dehydro-3-deoxy-D-gluconate <=> 2-Dehydro-3-deoxy-6-phospho-D-gluconate. ATP + 2-Dehydro-3-deoxy-D-gluconate <=> ADP + 2-Dehydro-3-deoxy-6-phospho-D-gluconate (R01541, EC 2.7.1.45). Catalysed by 2-dehydro-3-deoxygluconokinase: OG774_25810.
3. 2-Dehydro-3-deoxy-6-phospho-D-gluconate <=> D-Glyceraldehyde 3-phosphate + Pyruvate (R05605, EC 4.1.2.14). Catalysed by 2-dehydro-3-deoxyphosphogluconate aldolase / (4S)-4-hydroxy-2-oxoglutarate aldolase: OG774_25805.
4. D-Glyceraldehyde 3-phosphate <=> 3-Phospho-D-glyceroyl phosphate. Reaction R01061 (gap), as in step 3 of module M00165.
5. 3-Phospho-D-glyceroyl phosphate <=> 3-Phospho-D-glycerate. Reaction R01512 (OG774_05745), as in step 2 of module M00165.

Molybdenum cofactor biosynthesis, GTP => molybdenum cofactor (module M00880, partly present)
1. GTP <=> (8S)-3',8-Cyclo-7,8-dihydroguanosine 5'-triphosphate. GTP + S-Adenosyl-L-methionine + Reduced acceptor <=> (8S)-3',8-Cyclo-7,8-dihydroguanosine 5'-triphosphate + 5'-Deoxyadenosine + L-Methionine + Acceptor (R09394, EC 4.1.99.22). Catalysed by GTP 3',8-cyclase: moaA (OG774_15255).
2. (8S)-3',8-Cyclo-7,8-dihydroguanosine 5'-triphosphate <=> Precursor Z. (8S)-3',8-Cyclo-7,8-dihydroguanosine 5'-triphosphate + H2O <=> Precursor Z + Diphosphate (R11372, EC 4.6.1.17). Catalysed by cyclic pyranopterin monophosphate synthase: moaC (OG774_15630).
3. Precursor Z <=> Molybdopterin. Precursor Z + 2 Thiocarboxy-[sulfur-carrier protein] <=> Molybdopterin + 2 Sulfur-carrier protein (R09395, EC 2.8.1.12). Catalysed by molybdopterin synthase catalytic subunit: OG774_15620.
4. Molybdopterin <=> Adenylated molybdopterin. Reaction R09726. No gene is listed for this step.
5. Adenylated molybdopterin <=> Molybdoenzyme molybdenum cofactor. Adenylated molybdopterin + Molybdate <=> Molybdoenzyme molybdenum cofactor + AMP + H2O (R09735, EC 2.10.1.1). Catalysed by molybdopterin molybdotransferase: OG774_13105, OG774_15750.

Ergothioneine biosynthesis, bacteria, histidine => ergothioneine (module M01062, partly present)
1. L-Glutamate + L-Cysteine <=> gamma-L-Glutamyl-L-cysteine. ATP + L-Glutamate + L-Cysteine <=> ADP + Orthophosphate + gamma-L-Glutamyl-L-cysteine (R00894, EC 6.3.2.2). Catalysed by glutamate---cysteine ligase: egtA (OG774_05550); glutamate---cysteine ligase / carboxylate-amine ligase: OG774_00115, OG774_01605.
2. New starting compound: L-Histidine <=> Hercynine. L-Histidine + 3 S-Adenosyl-L-methionine + H+ <=> Hercynine + 3 S-Adenosyl-L-homocysteine (R01169, EC 2.1.1.44). Catalysed by L-histidine Nalpha-methyltransferase: egtD (OG774_05535).
3. gamma-L-Glutamyl-L-cysteine + Hercynine <=> gamma-L-Glutamyl-S-(hercyn-2-yl)-L-cysteine S-oxide. Hercynine + gamma-L-Glutamyl-L-cysteine + Oxygen <=> gamma-L-Glutamyl-S-(hercyn-2-yl)-L-cysteine S-oxide + H2O (R11013, EC 1.14.99.50). Catalysed by gamma-glutamyl hercynylcysteine S-oxide synthase: egtB (OG774_05545).
4. gamma-L-Glutamyl-S-(hercyn-2-yl)-L-cysteine S-oxide <=> S-(Hercyn-2-yl)-L-cysteine S-oxide. gamma-L-Glutamyl-S-(hercyn-2-yl)-L-cysteine S-oxide + H2O <=> S-(Hercyn-2-yl)-L-cysteine S-oxide + L-Glutamate (R11021, EC 3.5.1.118). Catalysed by gamma-glutamyl hercynylcysteine S-oxide hydrolase: egtC (OG774_05540).
5. S-(Hercyn-2-yl)-L-cysteine S-oxide <=> Ergothioneine. Reaction R11023. No gene is listed for this step.

Phenylalanine biosynthesis, chorismate => phenylpyruvate => phenylalanine (module M00024, partly present)
1. Chorismate <=> Prephenate (R01715, EC 5.4.99.5). Catalysed by chorismate mutase: OG774_25125.
2. Prephenate <=> Phenylpyruvate. Prephenate <=> Phenylpyruvate + H2O + CO2 (R01373, EC 4.2.1.51). Catalysed by prephenate dehydratase: pheA (OG774_19675).
3. Phenylpyruvate <=> L-Phenylalanine. L-Phenylalanine + 2-Oxoglutarate <=> Phenylpyruvate + L-Glutamate (R00694, EC 2.6.1.1, 2.6.1.9). Catalysed by aspartate aminotransferase: OG774_24480; histidinol-phosphate aminotransferase: OG774_06405, cobC, hisC.

Tyrosine biosynthesis, chorismate => HPP => tyrosine (module M00025, partly present)
1. Chorismate <=> Prephenate. Reaction R01715 (OG774_25125), as in step 1 of module M00024.
2. Prephenate <=> 3-(4-Hydroxyphenyl)pyruvate. Prephenate + NAD+ <=> 3-(4-Hydroxyphenyl)pyruvate + CO2 + NADH + H+ (R01728, EC 1.3.1.12). Catalysed by prephenate dehydrogenase: OG774_18880.
3. 3-(4-Hydroxyphenyl)pyruvate <=> L-Tyrosine. L-Tyrosine + 2-Oxoglutarate <=> 3-(4-Hydroxyphenyl)pyruvate + L-Glutamate (R00734, EC 2.6.1.1, 2.6.1.9). Catalysed by aspartate aminotransferase: OG774_24480; histidinol-phosphate aminotransferase: OG774_06405, cobC, hisC.

GABA (gamma-Aminobutyrate) shunt (module M00027, partly present)
1. L-Glutamate <=> 4-Aminobutanoate. L-Glutamate <=> 4-Aminobutanoate + CO2 (R00261, EC 4.1.1.15). Catalysed by glutamate decarboxylase: OG774_09145.
2. 4-Aminobutanoate <=> Succinate semialdehyde. Reaction R01648 or R10178. No gene is listed for this step.
3. Succinate semialdehyde <=> Succinate. Succinate semialdehyde + NAD+ + H2O <=> Succinate + NADH + H+ (R00713, EC 1.2.1.16). Catalysed by succinate-semialdehyde dehydrogenase / glutarate-semialdehyde dehydrogenase: OG774_03355, OG774_05350. Alternatively: Succinate semialdehyde + NADP+ + H2O <=> Succinate + NADPH + H+ (R00714, EC 1.2.1.16, 1.2.1.79). Catalysed by succinate-semialdehyde dehydrogenase / glutarate-semialdehyde dehydrogenase: OG774_03355, OG774_05350.

Methionine degradation (module M00035, partly present)
1. L-Methionine <=> S-Adenosyl-L-methionine. Orthophosphate + Diphosphate + S-Adenosyl-L-methionine <=> ATP + L-Methionine + H2O (R00177, EC 2.5.1.6). Catalysed by S-adenosylmethionine synthetase: metK (OG774_05885).
2. S-Adenosyl-L-methionine <=> S-Adenosyl-L-homocysteine. Reaction R04858. No gene is listed for this step.
3. S-Adenosyl-L-homocysteine <=> L-Homocysteine. S-Adenosyl-L-homocysteine + H2O <=> Adenosine + L-Homocysteine (R00192, EC 3.13.2.1). Catalysed by adenosylhomocysteinase: ahcY (OG774_12695).
4. L-Serine + L-Homocysteine <=> L-Cystathionine. L-Serine + L-Homocysteine <=> L-Cystathionine + H2O (R01290, EC 4.2.1.22). Catalysed by cystathionine beta-synthase: OG774_02920, OG774_26720.

Histidine degradation, histidine => N-formiminoglutamate => glutamate (module M00045, partly present)
1. L-Histidine <=> Urocanate. L-Histidine <=> Urocanate + Ammonia (R01168, EC 4.3.1.3). Catalysed by histidine ammonia-lyase: OG774_02150.
2. Urocanate <=> 4-Imidazolone-5-propanoate. 4-Imidazolone-5-propanoate <=> Urocanate + H2O (R02914, EC 4.2.1.49). Catalysed by urocanate hydratase: OG774_02130.
3. 4-Imidazolone-5-propanoate <=> N-Formimino-L-glutamate. 4-Imidazolone-5-propanoate + H2O <=> N-Formimino-L-glutamate (R02288, EC 3.5.2.7). Catalysed by imidazolonepropionase: hutI (OG774_02145).
4. N-Formimino-L-glutamate <=> N-Formyl-L-glutamate. Reaction R02286. No gene is listed for this step.
5. N-Formyl-L-glutamate <=> L-Glutamate. Reaction R00525. No gene is listed for this step.

Propanoyl-CoA metabolism, propanoyl-CoA => succinyl-CoA (module M00741, partly present)
1. Propanoyl-CoA <=> (S)-Methylmalonyl-CoA. ATP + Propanoyl-CoA + HCO3- <=> ADP + Orthophosphate + (S)-Methylmalonyl-CoA (R01859, EC 6.4.1.3). Catalysed by propionyl-CoA carboxylase alpha subunit: OG774_23325, OG774_29125; acetyl-CoA/propionyl-CoA/long-chain acyl-CoA carboxylase, biotin carboxylase, biotin carboxyl carrier protein: OG774_12985, OG774_14140; propionyl-CoA/long-chain acyl-CoA carboxylase carboxyl transferase subunit: OG774_12950.
2. (S)-Methylmalonyl-CoA <=> (R)-Methylmalonyl-CoA. (R)-Methylmalonyl-CoA <=> (S)-Methylmalonyl-CoA (R02765, EC 5.1.99.1). Catalysed by methylmalonyl-CoA/ethylmalonyl-CoA epimerase: mce (OG774_11680), OG774_14220.
3. (R)-Methylmalonyl-CoA <=> Succinyl-CoA (R00833, EC 5.4.99.2). Catalysed by methylmalonyl-CoA mutase: scpA (OG774_16595), OG774_16600.

Assimilatory sulfate reduction, sulfate => H2S (module M00176, partly present)
1. Sulfate <=> Adenylyl sulfate. ATP + Sulfate <=> Diphosphate + Adenylyl sulfate (R00529, EC 2.7.7.4). Catalysed by sulfate adenylyltransferase subunit 1: OG774_00595; sulfate adenylyltransferase subunit 2: OG774_00600.
2. Adenylyl sulfate <=> 3'-Phosphoadenylyl sulfate. Reaction R00509. No gene is listed for this step.
3. 3'-Phosphoadenylyl sulfate <=> Sulfite. Thioredoxin + 3'-Phosphoadenylyl sulfate <=> Thioredoxin disulfide + Sulfite + Adenosine 3',5'-bisphosphate (R02021, EC 1.8.4.8). Catalysed by phosphoadenosine phosphosulfate reductase: OG774_00605.
4. Sulfite <=> Hydrogen sulfide. Hydrogen sulfide + 6 Oxidized ferredoxin + 3 H2O <=> Sulfite + 6 Reduced ferredoxin + 6 H+ (R00859, EC 1.8.7.1). Catalysed by sulfite reductase (ferredoxin): OG774_00610.

Isoleucine biosynthesis, pyruvate => 2-oxobutanoate (module M00535, partly present)
1. Pyruvate <=> (R)-2-Methylmalate. Reaction R07399. No gene is listed for this step.
2. (R)-2-Methylmalate <=> 2-Methylmaleate. (R)-2-Methylmalate <=> 2-Methylmaleate + H2O (R03896, EC 4.2.1.35). Catalysed by 3-isopropylmalate/(R)-2-methylmalate dehydratase large subunit: leuC; 3-isopropylmalate/(R)-2-methylmalate dehydratase small subunit: leuD.
3. 2-Methylmaleate <=> D-erythro-3-Methylmalate. 2-Methylmaleate + H2O <=> D-erythro-3-Methylmalate (R03898, EC 4.2.1.35). Catalysed by 3-isopropylmalate/(R)-2-methylmalate dehydratase large subunit: leuC; 3-isopropylmalate/(R)-2-methylmalate dehydratase small subunit: leuD.
4. D-erythro-3-Methylmalate <=> 2-Oxobutanoate. 2-Oxobutanoate + CO2 + NADH + H+ <=> D-erythro-3-Methylmalate + NAD+ (R00994, EC 1.1.1.85). Catalysed by 3-isopropylmalate dehydrogenase: OG774_11185.

Nicotinate degradation, nicotinate => fumarate (module M00622, partly present)
1. Nicotinate <=> 6-Hydroxynicotinate. Reaction R09473. No gene is listed for this step.
2. 6-Hydroxynicotinate <=> 2,5-Dihydroxypyridine. Reaction R08764. No gene is listed for this step.
3. 2,5-Dihydroxypyridine <=> N-Formylmaleamic acid. 2,5-Dihydroxypyridine + Oxygen <=> N-Formylmaleamic acid (R09125, EC 1.13.11.9). Catalysed by 2,5-dihydroxypyridine 5,6-dioxygenase: OG774_13255.
4. N-Formylmaleamic acid <=> Maleamate. N-Formylmaleamic acid + H2O <=> Maleamate + Formate (R09126, EC 3.5.1.106). Catalysed by N-formylmaleamate deformylase: OG774_13245.
5. Maleamate <=> Maleic acid. Reaction R03540. No gene is listed for this step.
6. Maleic acid <=> Fumarate (R01087, EC 5.2.1.1). Catalysed by maleate isomerase: OG774_13250, OG774_13865.

Catechol ortho-cleavage, catechol => 3-oxoadipate (module M00568, partly present)
1. Catechol <=> cis,cis-Muconate. Catechol + Oxygen <=> cis,cis-Muconate (R00817, EC 1.13.11.1). Catalysed by catechol 1,2-dioxygenase: OG774_03985, OG774_17390.
2. cis,cis-Muconate <=> (S)-5-Oxo-2,5-dihydrofuran-2-acetate. Reaction R06989. No gene is listed for this step.
3. (S)-5-Oxo-2,5-dihydrofuran-2-acetate <=> 2-Oxo-2,3-dihydrofuran-5-acetate (R06990, EC 5.3.3.4). Catalysed by muconolactone D-isomerase: catC (OG774_17405).
4. 2-Oxo-2,3-dihydrofuran-5-acetate <=> 3-Oxoadipate. 2-Oxo-2,3-dihydrofuran-5-acetate + H2O <=> 3-Oxoadipate (R02991, EC 3.1.1.24). Catalysed by 3-oxoadipate enol-lactonase: OG774_11720, pcaD (OG774_17410), OG774_17795.

Guanine ribonucleotide degradation, GMP => Urate (module M00959, partly present)
1. GMP <=> Guanosine. GMP + H2O <=> Guanosine + Orthophosphate (R01227, EC 3.1.3.5). Catalysed by 5'-nucleotidase: OG774_16865.
2. Guanosine <=> Guanine. Guanosine + Orthophosphate <=> Guanine + alpha-D-Ribose 1-phosphate (R02147, EC 2.4.2.1). Catalysed by purine-nucleoside phosphorylase: OG774_13055; purine-nucleoside/S-methyl-5'-thioadenosine phosphorylase / adenosine deaminase: pgeF.
3. Guanine <=> Xanthine. Reaction R01676. No gene is listed for this step.
4. Xanthine <=> Urate. Reaction R02103 (OG774_26265, OG774_26270, OG774_26275), as in step 7 of module M00958.

Acylglycerol degradation (module M00098, partly present)
1. Triacylglycerol <=> 1,2-Diacyl-sn-glycerol. Triacylglycerol + H2O <=> 1,2-Diacyl-sn-glycerol + Fatty acid (R02250, EC 3.1.1.3). Catalysed by triacylglycerol lipase: OG774_06455.
2. 1,2-Diacyl-sn-glycerol <=> 1-Acylglycerol. 1,2-Diacyl-sn-glycerol + H2O <=> 1-Acylglycerol + Fatty acid (R02687, EC 3.1.1.3). Catalysed by triacylglycerol lipase: OG774_06455.
3. 1-Acylglycerol <=> Glycerol. Reaction R01351. No gene is listed for this step.

GDP-DDmanHep biosynthesis, sedoheptulose-7P => GDP-DDmanHep (module M01028, partly present)
1. Sedoheptulose 7-phosphate <=> D-glycero-alpha-D-manno-Heptose 7-phosphate (R09769, EC 5.3.1.28). Catalysed by D-sedoheptulose 7-phosphate isomerase: OG774_06120, OG774_06125, OG774_29605.
2. D-glycero-alpha-D-manno-Heptose 7-phosphate <=> D-glycero-alpha-D-manno-Heptose 1,7-bisphosphate. Reaction R09770. No gene is listed for this step.
3. D-glycero-alpha-D-manno-Heptose 1,7-bisphosphate <=> D-glycero-alpha-D-manno-Heptose 1-phosphate. D-glycero-alpha-D-manno-Heptose 1,7-bisphosphate + H2O <=> D-glycero-alpha-D-manno-Heptose 1-phosphate + Orthophosphate (R09771, EC 3.1.3.83). Catalysed by D-glycero-D-manno-heptose 1,7-bisphosphate phosphatase: OG774_01260, OG774_29585.
4. D-glycero-alpha-D-manno-Heptose 1-phosphate <=> GDP-D-glycero-alpha-D-manno-heptose. Reaction R09772. No gene is listed for this step.

Zeaxanthin biosynthesis, lycopene => beta-carotene => zeaxanthin (module M01045, partly present)
1. Lycopene <=> gamma-Carotene (R05341, EC 5.5.1.19). Catalysed by lycopene beta-cyclase: OG774_05580.
2. gamma-Carotene <=> beta-Carotene (R03824, EC 5.5.1.19). Catalysed by lycopene beta-cyclase: OG774_05580.
3. beta-Carotene => beta-Cryptoxanthin. Reaction R07558. No gene is listed for this step.
4. beta-Cryptoxanthin => Zeaxanthin. Reaction R07559. No gene is listed for this step.

Further reactions
* Acetoacetyl-[acp] <=> (3R)-3-Hydroxybutanoyl-[acyl-carrier protein]. (3R)-3-Hydroxybutanoyl-[acyl-carrier protein] + NADP+ <=> Acetoacetyl-[acp] + NADPH + H+ (R04533, EC 1.1.1.100). Catalysed by 3-oxoacyl-[acyl-carrier protein] reductase: OG774_01890, OG774_02370, OG774_05420, OG774_07240, OG774_14865, OG774_16500, OG774_26330.
* Butyryl-[acp] + Malonyl-[acyl-carrier protein] <=> 3-Oxohexanoyl-[acp]. Butyryl-[acp] + Malonyl-[acyl-carrier protein] <=> 3-Oxohexanoyl-[acp] + CO2 + Acyl-carrier protein (R04952, EC 2.3.1.179). Catalysed by 3-oxoacyl-[acyl-carrier-protein] synthase II: OG774_01645.
* 3-Oxohexanoyl-[acp] <=> (3R)-3-Hydroxyhexanoyl-[acyl-carrier protein]. (3R)-3-Hydroxyhexanoyl-[acyl-carrier protein] + NADP+ <=> 3-Oxohexanoyl-[acp] + NADPH + H+ (R04953, EC 1.1.1.100). Catalysed by 3-oxoacyl-[acyl-carrier protein] reductase: OG774_01890, OG774_02370, OG774_05420, OG774_07240, OG774_14865, OG774_16500, OG774_26330.
* Hexanoyl-[acp] + Malonyl-[acyl-carrier protein] <=> 3-Oxooctanoyl-[acp]. Hexanoyl-[acp] + Malonyl-[acyl-carrier protein] <=> 3-Oxooctanoyl-[acp] + CO2 + Acyl-carrier protein (R04957, EC 2.3.1.179). Catalysed by 3-oxoacyl-[acyl-carrier-protein] synthase II: OG774_01645.
* 3-Oxooctanoyl-[acp] <=> (3R)-3-Hydroxyoctanoyl-[acyl-carrier protein]. (3R)-3-Hydroxyoctanoyl-[acyl-carrier protein] + NADP+ <=> 3-Oxooctanoyl-[acp] + NADPH + H+ (R04536, EC 1.1.1.100). Catalysed by 3-oxoacyl-[acyl-carrier protein] reductase: OG774_01890, OG774_02370, OG774_05420, OG774_07240, OG774_14865, OG774_16500, OG774_26330.
* Octanoyl-[acp] + Malonyl-[acyl-carrier protein] <=> 3-Oxodecanoyl-[acp]. Octanoyl-[acp] + Malonyl-[acyl-carrier protein] <=> 3-Oxodecanoyl-[acp] + CO2 + Acyl-carrier protein (R04960, EC 2.3.1.179). Catalysed by 3-oxoacyl-[acyl-carrier-protein] synthase II: OG774_01645.
* 3-Oxodecanoyl-[acp] <=> (3R)-3-Hydroxydecanoyl-[acyl-carrier protein]. (3R)-3-Hydroxydecanoyl-[acyl-carrier protein] + NADP+ <=> 3-Oxodecanoyl-[acp] + NADPH (R04534, EC 1.1.1.100). Catalysed by 3-oxoacyl-[acyl-carrier protein] reductase: OG774_01890, OG774_02370, OG774_05420, OG774_07240, OG774_14865, OG774_16500, OG774_26330.
* Decanoyl-[acp] + Malonyl-[acyl-carrier protein] <=> 3-Oxododecanoyl-[acp]. Decanoyl-[acp] + Malonyl-[acyl-carrier protein] <=> 3-Oxododecanoyl-[acp] + CO2 + Acyl-carrier protein (R04963, EC 2.3.1.179). Catalysed by 3-oxoacyl-[acyl-carrier-protein] synthase II: OG774_01645.
* 3-Oxododecanoyl-[acp] <=> (3R)-3-Hydroxydodecanoyl-[acyl-carrier protein]. (3R)-3-Hydroxydodecanoyl-[acyl-carrier protein] + NADP+ <=> 3-Oxododecanoyl-[acp] + NADPH + H+ (R04964, EC 1.1.1.100). Catalysed by 3-oxoacyl-[acyl-carrier protein] reductase: OG774_01890, OG774_02370, OG774_05420, OG774_07240, OG774_14865, OG774_16500, OG774_26330.
* Dodecanoyl-[acyl-carrier protein] + Malonyl-[acyl-carrier protein] <=> 3-Oxotetradecanoyl-[acp]. Dodecanoyl-[acyl-carrier protein] + Malonyl-[acyl-carrier protein] <=> 3-Oxotetradecanoyl-[acp] + CO2 + Acyl-carrier protein (R04726, EC 2.3.1.179). Catalysed by 3-oxoacyl-[acyl-carrier-protein] synthase II: OG774_01645.
* 3-Oxotetradecanoyl-[acp] <=> (3R)-3-Hydroxytetradecanoyl-[acyl-carrier protein]. (3R)-3-Hydroxytetradecanoyl-[acyl-carrier protein] + NADP+ <=> 3-Oxotetradecanoyl-[acp] + NADPH + H+ (R04566, EC 1.1.1.100). Catalysed by 3-oxoacyl-[acyl-carrier protein] reductase: OG774_01890, OG774_02370, OG774_05420, OG774_07240, OG774_14865, OG774_16500, OG774_26330.
* Tetradecanoyl-[acp] + Malonyl-[acyl-carrier protein] <=> 3-Oxohexadecanoyl-[acp]. Tetradecanoyl-[acp] + Malonyl-[acyl-carrier protein] <=> 3-Oxohexadecanoyl-[acp] + CO2 + Acyl-carrier protein (R04968, EC 2.3.1.179). Catalysed by 3-oxoacyl-[acyl-carrier-protein] synthase II: OG774_01645.
* 3-Oxohexadecanoyl-[acp] <=> (3R)-3-Hydroxypalmitoyl-[acyl-carrier protein]. (3R)-3-Hydroxypalmitoyl-[acyl-carrier protein] + NADP+ <=> 3-Oxohexadecanoyl-[acp] + NADPH + H+ (R04543, EC 1.1.1.100). Catalysed by 3-oxoacyl-[acyl-carrier protein] reductase: OG774_01890, OG774_02370, OG774_05420, OG774_07240, OG774_14865, OG774_16500, OG774_26330.
* (25R)-3alpha,7alpha,12alpha-Trihydroxy-5beta-cholestan-26-oyl-CoA <=> (25S)-3alpha,7alpha,12alpha-Trihydroxy-5beta-cholestan-26-oyl-CoA (R08734, EC 5.1.99.4). Catalysed by alpha-methylacyl-CoA racemase: OG774_24300.
* (25R)-3alpha,7alpha-Dihydroxy-5beta-cholestanoyl-CoA <=> (25S)-3alpha,7alpha-Dihydroxy-5beta-cholestanoyl-CoA (R08739, EC 5.1.99.4). Catalysed by alpha-methylacyl-CoA racemase: OG774_24300.
* 3-Hydroxypropionyl-CoA <=> Propenoyl-CoA. 3-Hydroxypropionyl-CoA <=> Propenoyl-CoA + H2O (R03045, EC 4.2.1.116, 4.2.1.17). Catalysed by enoyl-CoA hydratase: OG774_11580, OG774_24190; 3-hydroxyacyl-CoA dehydrogenase / enoyl-CoA hydratase / 3-hydroxybutyryl-CoA epimerase: OG774_24305; 3-hydroxypropionyl-coenzyme A dehydratase: OG774_14130.
* 3-Methylfumaryl-CoA <=> (3S)-Citramalyl-CoA. 3-Methylfumaryl-CoA + H2O <=> (3S)-Citramalyl-CoA (R09282, EC 4.2.1.153). Catalysed by 3-methylfumaryl-CoA hydratase: OG774_20260.
* Long-chain trans-2-enoyl-[acyl-carrier protein] => Long-chain acyl-[acyl-carrier protein]. Long-chain acyl-[acyl-carrier protein] + NAD+ <=> Long-chain trans-2-enoyl-[acyl-carrier protein] + NADH + H+ (R13261, EC 1.3.1.118). Catalysed by meromycolic acid enoyl-[acyl-carrier protein] reductase: fabI (OG774_05415).
* Very-long-chain trans-2-enoyl-[acyl-carrier protein] => Very-long-chain acyl-[acyl-carrier protein]. Very-long-chain acyl-[acyl-carrier protein] + NAD+ <=> Very-long-chain trans-2-enoyl-[acyl-carrier protein] + NADH + H+ (R13265, EC 1.3.1.118). Catalysed by meromycolic acid enoyl-[acyl-carrier protein] reductase: fabI.
* Ultra-long-chain mono-unsaturated trans-2-enoyl-[acyl-carrier protein] <=> Ultra-long-chain mono-unsaturated acyl-[acyl-carrier protein]. Ultra-long-chain mono-unsaturated acyl-[acyl-carrier protein] + NAD+ <=> Ultra-long-chain mono-unsaturated trans-2-enoyl-[acyl-carrier protein] + NADH + H+ (R13269, EC 1.3.1.118). Catalysed by meromycolic acid enoyl-[acyl-carrier protein] reductase: fabI.
* Ultra-long-chain di-unsaturated trans-2-enoyl-[acyl-carrier protein] <=> Ultra-long-chain di-unsaturated acyl-[acyl-carrier protein]. Ultra-long-chain di-unsaturated acyl-[acyl-carrier protein] + NAD+ <=> Ultra-long-chain di-unsaturated trans-2-enoyl-[acyl-carrier protein] + NADH + H+ (R13273, EC 1.3.1.118). Catalysed by meromycolic acid enoyl-[acyl-carrier protein] reductase: fabI.
* OPC8-CoA <=> trans-2-Enoyl-OPC8-CoA. OPC8-CoA + FAD <=> trans-2-Enoyl-OPC8-CoA + FADH2 (R07888, EC 1.3.3.6). Catalysed by acyl-CoA oxidase: OG774_16485.
* 3-Oxo-OPC8-CoA <=> OPC6-CoA. OPC6-CoA + Acetyl-CoA <=> CoA + 3-Oxo-OPC8-CoA (R07891, EC 2.3.1.16). Catalysed by acetyl-CoA acyltransferase: OG774_14245.
* OPC6-CoA <=> trans-2-Enoyl-OPC6-CoA. OPC6-CoA + FAD <=> trans-2-Enoyl-OPC6-CoA + FADH2 (R07892, EC 1.3.3.6). Catalysed by acyl-CoA oxidase: OG774_16485.
* 3-Oxo-OPC6-CoA <=> OPC4-CoA. OPC4-CoA + Acetyl-CoA <=> CoA + 3-Oxo-OPC6-CoA (R07895, EC 2.3.1.16). Catalysed by acetyl-CoA acyltransferase: OG774_14245.
* OPC4-CoA <=> trans-2-Enoyl-OPC4-CoA. OPC4-CoA + FAD <=> trans-2-Enoyl-OPC4-CoA + FADH2 (R07896, EC 1.3.3.6). Catalysed by acyl-CoA oxidase: OG774_16485.
* 3-Oxo-OPC4-CoA <=> (+)-7-Isojasmonic acid CoA. (+)-7-Isojasmonic acid CoA + Acetyl-CoA <=> CoA + 3-Oxo-OPC4-CoA (R07899, EC 2.3.1.16). Catalysed by acetyl-CoA acyltransferase: OG774_14245.
* (2S)-Ethylmalonyl-CoA <=> (2R)-Ethylmalonyl-CoA (R09979, EC 5.1.99.1). Catalysed by methylmalonyl-CoA/ethylmalonyl-CoA epimerase: mce, OG774_14220.
* (2R)-Ethylmalonyl-CoA <=> (2S)-Methylsuccinyl-CoA (R09292, EC 5.4.99.63). Catalysed by ethylmalonyl-CoA mutase: OG774_11765.
* 2-Oxoglutarate <=> L-Glutamate. L-Glutamate + NADP+ + H2O <=> 2-Oxoglutarate + Ammonia + NADPH + H+ (R00248, EC 1.4.1.13, 1.4.1.4). Catalysed by glutamate dehydrogenase (NADP+): gdhA (OG774_23365); glutamate synthase (NADPH) large chain: gltB (OG774_06280), gltB (OG774_09140); glutamate synthase (NADPH) small chain: OG774_06275, OG774_09135.
* S-Adenosylmethioninamine <=> 5'-Methylthioadenosine. S-Adenosylmethioninamine + Putrescine <=> 5'-Methylthioadenosine + Spermidine (R01920, EC 2.5.1.16). Catalysed by spermidine synthase: OG774_27865.
* 5'-Methylthioadenosine <=> S-Methyl-5-thio-D-ribose 1-phosphate. 5'-Methylthioadenosine + Orthophosphate <=> Adenine + S-Methyl-5-thio-D-ribose 1-phosphate (R01402, EC 2.4.2.28). Catalysed by purine-nucleoside/S-methyl-5'-thioadenosine phosphorylase / adenosine deaminase: pgeF.
* S-Methyl-5-thio-D-ribose 1-phosphate <=> S-Methyl-5-thio-D-ribulose 1-phosphate (R04420, EC 5.3.1.23). Catalysed by methylthioribose-1-phosphate isomerase: mtnA (OG774_13660).
* Cobalt-sirohydrochlorin <=> Cobalt-factor III. Cobalt-sirohydrochlorin + S-Adenosyl-L-methionine <=> Cobalt-factor III + S-Adenosyl-L-homocysteine (R05808, EC 2.1.1.151). Catalysed by precorrin-2 C20-methyltransferase / precorrin-3B C17-methyltransferase: OG774_01475.
* Cobalt-precorrin 4 <=> Cobalt-precorrin 5A. Cobalt-precorrin 4 + S-Adenosyl-L-methionine <=> Cobalt-precorrin 5A + S-Adenosyl-L-homocysteine (R05810, EC 2.1.1.271). Catalysed by precorrin-4/cobalt-precorrin-4 C11-methyltransferase: cobM.
* Cobalt-precorrin 6 <=> Cobalt-dihydro-precorrin 6. Cobalt-precorrin 6 + NADH + H+ <=> Cobalt-dihydro-precorrin 6 + NAD+ (R05812, EC 1.3.1.106). Catalysed by precorrin-6A/cobalt-precorrin-6A reductase: OG774_01435.
* Cobalt-dihydro-precorrin 6 <=> Cobalt-precorrin 7. Cobalt-dihydro-precorrin 6 + S-Adenosyl-L-methionine <=> Cobalt-precorrin 7 + S-Adenosyl-L-homocysteine + CO2 (R07774, EC 2.1.1.196). Catalysed by precorrin-6B C5,15-methyltransferase / cobalt-precorrin-6B C5,C15-methyltransferase: cbiE.
* Cobalt-precorrin 7 <=> Cobalt-precorrin 8. Cobalt-precorrin 7 + S-Adenosyl-L-methionine <=> Cobalt-precorrin 8 + S-Adenosyl-L-homocysteine (R07775, EC 2.1.1.289). Catalysed by precorrin-6B C5,15-methyltransferase / cobalt-precorrin-6B C5,C15-methyltransferase: cbiE.
* Cobalt-precorrin 8 <=> Cobyrinate (R05814, EC 5.4.99.60). Catalysed by precorrin-8X/cobalt-precorrin-8 methylmutase: OG774_01480.
